AGORA2 Staphylococcus aureus subsp aureus CIGC93: Glyoxylate and dicarboxylate metabolism
Organism: Staphylococcus aureus subsp aureus CIGC93
7 reactions and 9 genes.

1. Formate Dehydrogenase (FDH), EC 1.2.1.2
   Formate + Nicotinamide adenine dinucleotide => Carbon dioxide + Nicotinamide adenine dinucleotide - reduced  (cytosol)
   Genes: DH42_RS15265 or DH42_RS05550 or DH42_RS15130
   Rhea 15988; KEGG R00519; MetaNetX MNXR99475

2. Glycoaldehyde:CO2 ligase (GCALDL), EC 4.1.1.40
   Carbon dioxide + glycolaldehyde => proton + 3-hydroxypyruvate  (cytosol)
   MetaNetX MNXR3013

3. glu-L[c]:ferredoxin oxidoreductase (transaminating) (GLFRDO), EC 1.4.7.1
   Oxidized ferredoxin + 2 L-glutamate <=> 2-Oxoglutarate + Reduced ferredoxin + L-glutamine  (cytosol)
   Genes: 931460.3.2410_5.peg
   MetaNetX MNXR35431

4. Glyoxylate Oxidase (GLXO1)
   glyoxylate + Water + Nicotinamide adenine dinucleotide => 2 proton + Nicotinamide adenine dinucleotide - reduced + oxalate(2-)  (cytosol)
   Genes: DH42_RS13735 or DH42_RS14360
   MetaNetX MNXR100304

5. Glycolate dehydrogenase (NAD) (GLYCLTDx), EC 1.1.1.26
   glyoxylate + proton + Nicotinamide adenine dinucleotide - reduced => glycolate + Nicotinamide adenine dinucleotide  (cytosol)
   Genes: (DH42_RS08755 or DH42_RS15245) and (DH42_RS08755 or DH42_RS15245)
   MetaNetX MNXR2759

6. Glycolate Dehydrogenase (NADP) (GLYCLTDy), EC 1.1.1.79
   glyoxylate + proton + Nicotinamide adenine dinucleotide phosphate - reduced => glycolate + Nicotinamide adenine dinucleotide phosphate  (cytosol)
   Genes: (DH42_RS08755 or DH42_RS15245) and (DH42_RS08755 or DH42_RS15245)
   Rhea 10995; KEGG R00465; MetaNetX MNXR100332

7. Phosphoglycolate Phosphatase (PGLYCP), EC 3.1.3.18
   2-phosphonatoglycolate(3-) + Water => glycolate + hydrogenphosphate  (cytosol)
   Genes: DH42_RS15325
   MetaNetX MNXR4193